Organism: Mus musculus
Category: Metabolic
Propagated by homology from PW016442

Reactions:
1. Ethanolamine + Adenosine triphosphate => Adenosine diphosphate + Hydrogen Ion + O-Phosphoethanolamine; catalysed by Choline kinase alpha (Chka); EC 2.7.1.82
2. Cytidine triphosphate + O-Phosphoethanolamine => CDP-Ethanolamine + Pyrophosphate; catalysed by Ethanolamine-phosphate cytidylyltransferase (Pcyt2); EC 2.7.7.14
3. DG(20:4(5Z,8Z,11Z,14Z)/22:2(13Z,16Z)/0:0) + CDP-Ethanolamine => Cytidine monophosphate + PE(20:4(5Z,8Z,11Z,14Z)/22:2(13Z,16Z)); catalysed by Choline/ethanolaminephosphotransferase 1 (Cept1)
4. Transport: PE(20:4(5Z,8Z,11Z,14Z)/22:2(13Z,16Z)) [Endoplasmic Reticulum Membrane] => PE(20:4(5Z,8Z,11Z,14Z)/22:2(13Z,16Z)) [Mitochondrial Inner Membrane]
5. PC(20:4(5Z,8Z,11Z,14Z)/22:2(13Z,16Z)) + L-Serine => PS(20:4(5Z,8Z,11Z,14Z)/22:2(13Z,16Z)) + Choline; catalysed by Phosphatidylserine synthase 1 (Ptdss1); EC 2.7.8.-
6. Transport: PS(20:4(5Z,8Z,11Z,14Z)/22:2(13Z,16Z)) [Endoplasmic Reticulum Membrane] => PS(20:4(5Z,8Z,11Z,14Z)/22:2(13Z,16Z)) [Mitochondrial Inner Membrane]
7. PS(20:4(5Z,8Z,11Z,14Z)/22:2(13Z,16Z)) => PE(20:4(5Z,8Z,11Z,14Z)/22:2(13Z,16Z)) + Carbon dioxide; catalysed by Phosphatidylserine decarboxylase proenzyme, mitochondrial (Pisd)

Linked pathways:
Phosphatidylcholine Biosynthesis via PC(20:4(5Z,8Z,11Z,14Z)/22:2(13Z,16Z))

Proteins:
Phosphatidylserine synthase 1 (Ptdss1, Q99LH2); Ethanolamine-phosphate cytidylyltransferase (Pcyt2, Q922E4); Choline kinase alpha (Chka, O54804); Choline/ethanolaminephosphotransferase 1 (Cept1, Q8BGS7); Phosphatidylserine decarboxylase proenzyme, mitochondrial (Pisd, Q8BSF4)

Metabolites:
Adenosine diphosphate; Adenosine triphosphate; CDP-Ethanolamine; Carbon dioxide; Choline; Cytidine monophosphate; Cytidine triphosphate; DG(20:4(5Z,8Z,11Z,14Z)/22:2(13Z,16Z)/0:0); Ethanolamine; Hydrogen Ion; L-Serine; O-Phosphoethanolamine; PC(20:4(5Z,8Z,11Z,14Z)/22:2(13Z,16Z)); PE(20:4(5Z,8Z,11Z,14Z)/22:2(13Z,16Z)); PS(20:4(5Z,8Z,11Z,14Z)/22:2(13Z,16Z)); Pyrophosphate

Description:
Phosphatidylethanolamines (PE) are a class of phospholipids that incorporate a phosphoric acid headgroup into a diacylglycerol backbone. They are the second most abundant phospholipid in eukaryotic cell membranes, and contrary to phosphatidylcholine, it is concentrated with phosphatidylserine in the cell membrane's inner leaflet. In the visualization, all enzymes that are dark green in colour are membrane-localized. The first pathway synthesizes phosphatidylethanolamine from ethanolamine via the Kennedy pathway. First, the cytosol-localized enzyme choline/ethanolamine kinase catalyzes the conversion of choline into phosphocholine. Second, choline-phosphate cytidylyltransferase, localized to the endoplasmic reticulum membrane, catalyzes the conversion of phosphocholine to CDP-choline. Last, choline/ethanolaminephosphotransferase catalyzes phosphatidylcholine biosynthesis from CDP-choline. It requires either magnesium or manganese ions as cofactors. Phosphatidylethanolamine is also synthesized from phosphatidylserine at the mitochondrial inner membrane by phosphatidylserine decarboxylase. Phosphatidylserine, itself, is synthesized using a base-exchange reaction with phosphatidylcholine. This reaction is catalyzed by phosphatidylserine synthase which is located in the endoplasmic reticulum membrane.

Pathway: Phosphatidylethanolamine Biosynthesis PE(20:4(5Z,8Z,11Z,14Z)/22:2(13Z,16Z)) (SMP0071647, PW072663)